Transport [c, v] in Saccharomyces cerevisiae S288C
Subsystem of The Consensus Genome-Scale Metabolic Model of Yeast (hongzhonglu/digital_cell_course), a genome-scale metabolic model of Saccharomyces cerevisiae S288C. It holds 34 reactions and 8 genes.

1. glycogen vacuolar 'transport' via autophagy
   glycogen [cytoplasm] => glycogen [vacuole]
   Evidence: PMID 11486014

2. L-asparagine transport
   H+ [vacuole] + L-asparagine [cytoplasm] => H+ [cytoplasm] + L-asparagine [vacuole]
   Genes: AVT1 [YJR001W]
   Evidence: PMID 11274162

3. L-aspartate transport
   H+ [vacuole] + L-aspartate [vacuole] => H+ [cytoplasm] + L-aspartate [cytoplasm]
   Genes: AVT6 [YER119C]
   Evidence: PMID 11274162

4. L-glutamate transport
   H+ [vacuole] + L-glutamate [vacuole] => H+ [cytoplasm] + L-glutamate [cytoplasm]
   Genes: AVT6 [YER119C]
   Evidence: PMID 11274162

5. L-glutamine transport
   H+ [vacuole] + L-glutamine [cytoplasm] => H+ [cytoplasm] + L-glutamine [vacuole]
   Genes: AVT1 [YJR001W]
   Evidence: PMID 11274162

6. L-isoleucine transport
   H+ [vacuole] + L-isoleucine [cytoplasm] => H+ [cytoplasm] + L-isoleucine [vacuole]
   Genes: AVT1 [YJR001W]
   Evidence: PMID 11274162

7. L-leucine transport, vacuoluar
   H+ [vacuole] + L-leucine [cytoplasm] => H+ [cytoplasm] + L-leucine [vacuole]
   Genes: AVT1 [YJR001W]
   Evidence: PMID 11274162

8. L-tyrosine transport
   H+ [vacuole] + L-tyrosine [cytoplasm] => H+ [cytoplasm] + L-tyrosine [vacuole]
   Genes: VBA2 [YBR293W] or AVT1 [YJR001W]
   Evidence: PMID 15572352

9. putrescine transport
   H+ [vacuole] + putrescine [cytoplasm] <=> H+ [cytoplasm] + putrescine [vacuole]
   Genes: TPO1 [YLL028W] or TPO4 [YOR273C]
   Evidence: PMID 11171066

10. spermidine transport
   H+ [vacuole] + spermidine [cytoplasm] <=> H+ [cytoplasm] + spermidine [vacuole]
   Genes: TPO1 [YLL028W] or TPO4 [YOR273C]
   Evidence: PMID 11171066

11. spermine transport
   H+ [vacuole] + spermine [cytoplasm] <=> H+ [cytoplasm] + spermine [vacuole]
   Genes: TPO2 [YGR138C] or TPO1 [YLL028W] or TPO4 [YOR273C] or TPO3 [YPR156C]
   Evidence: PMID 11171066

12. H+ diffusion
   H+ [cytoplasm] <=> H+ [vacuole]

13. trehalose vacuolar transport
   trehalose [cytoplasm] <=> trehalose [vacuole]

14. water diffusion
   H2O [cytoplasm] <=> H2O [vacuole]

15. Calcium-transporting ATPase 2 (EC 3.6.3.8) (Vacuolar Ca(2+)-ATPase)
   H2O [vacuole] + Ca(2+) [cytoplasm] + ATP [vacuole] => H+ [vacuole] + phosphate [vacuole] + Ca(2+) [vacuole] + ADP [vacuole]
   Genes: PMC1 [YGL006W]
   Note: added after new annotation (PR #142)

16. L-alanyl-L-glutamate transport in via proton symport
   H+ [cytoplasm] + Ala-Glu [cytoplasm] <=> H+ [vacuole] + Ala-Glu [vacuole]
   Note: added after the Biolog update (PR #149); rhea:35131;Ala-Glu_N Source

17. Ala-Thr transport via proton symport
   H+ [cytoplasm] + Ala-Thr [cytoplasm] <=> H+ [vacuole] + Ala-Thr [vacuole]
   Note: added after the Biolog update (PR #149); Ala-Thr_N Source

18. Gly-Met transport via proton symport
   H+ [cytoplasm] + Gly-Met [cytoplasm] <=> H+ [vacuole] + Gly-Met [vacuole]
   Note: added after the Biolog update (PR #149); seed:rxn12552;Gly-Met_N Source

19. Gly-Gln transport via proton symport
   H+ [cytoplasm] + Gly-Gln [cytoplasm] <=> H+ [vacuole] + Gly-Gln [vacuole]
   Note: added after the Biolog update (PR #149); seed:rxn12555;Gly-Gln_N Source

20. Ala-Gln transport via proton symport
   H+ [cytoplasm] + Ala-Gln [cytoplasm] <=> H+ [vacuole] + Ala-Gln [vacuole]
   Note: added after the Biolog update (PR #149); seed:rxn12568;Ala-Gln_N Source

21. Ala-His transport via proton symport
   H+ [cytoplasm] + Ala-His [cytoplasm] <=> H+ [vacuole] + Ala-His [vacuole]
   Note: added after the Biolog update (PR #149); seed:rxn12594;Ala-His_N Source

22. ala-L-asp-L transport via proton symport
   H+ [cytoplasm] + Ala-Asp [cytoplasm] <=> H+ [vacuole] + Ala-Asp [vacuole]
   Note: added after the Biolog update (PR #149); seed:rxn12628;Ala-Asp_N Source

23. Gly-Glu transport via proton symport (cytosol to vacuole)
   H+ [cytoplasm] + Gly-Glu [cytoplasm] <=> H+ [vacuole] + Gly-Glu [vacuole]
   Note: added after the Biolog update (PR #149); Gly-Glu_N Source

24. L-methionine transport, vacuoluar
   L-methionine [cytoplasm] <=> L-methionine [vacuole]
   Note: added after the Biolog update (PR #149); L-methionine_N Source

25. L-threonine transport, vacuoluar
   L-threonine [cytoplasm] <=> L-threonine [vacuole]
   Note: added after the Biolog update (PR #149); L-threonine_N Source

26. Met-Ala transport via proton symport (cytosol to vacuole)
   H+ [cytoplasm] + Met-Ala [cytoplasm] <=> H+ [vacuole] + Met-Ala [vacuole]
   Note: added after the Biolog update (PR #149); Met-Ala_N Source

27. Ala-Leu transport via proton symport (cytosol to vacuole)
   H+ [cytoplasm] + Ala-Leu [cytoplasm] <=> H+ [vacuole] + Ala-Leu [vacuole]
   Note: added after the Biolog update (PR #149); Ala-Leu_N Source

28. L-alanylglycine transport via proton antiport
   H+ [cytoplasm] + Ala-Gly [cytoplasm] <=> H+ [vacuole] + Ala-Gly [vacuole]
   Note: added after the Biolog update (PR #149); seed:rxn12625;Ala-Gly_N Source

29. Gly-Asn transport via proton symport
   H+ [cytoplasm] + Gly-Asn [cytoplasm] <=> H+ [vacuole] + Gly-Asn [vacuole]
   Note: added after the Biolog update (PR #149); Gly-Asn_N Source

30. L-alanine transport in via proton symport
   H+ [cytoplasm] + L-alanine [cytoplasm] <=> H+ [vacuole] + L-alanine [vacuole]
   Note: added after the Biolog update (PR #149); rhea:29443;L-alanine_N Source

31. Glycine transport (vacuole)
   H+ [cytoplasm] + L-glycine [cytoplasm] <=> H+ [vacuole] + L-glycine [vacuole]
   Note: added after the Biolog update (PR #149); rhea:28899;L-glycine_N Source

32. ATP transport, EC 2.7.4.6
   ATP [cytoplasm] + ADP [vacuole] <=> ADP [cytoplasm] + ATP [vacuole]
   Note: added after Gapfilling (PR #185); rhea:34999; unknown transporter

33. D-mannose 6-phosphate transport
   D-mannose 6-phosphate [cytoplasm] <=> D-mannose 6-phosphate [vacuole]
   Note: added after Gapfilling (PR #185); seed:rxn08880; unknown transporter

34. polyphosphate transport, v-c
   H+ [vacuole] + polyphosphate [vacuole] <=> H+ [cytoplasm] + polyphosphate [cytoplasm]
   Note: Volatile esters and polyphosphate curation (PR #337)

Genes: AVT1, AVT6, VBA2, TPO1, TPO4, TPO2, TPO3, PMC1